Transport, periplasmatic in Escherichia coli 8 0586 (part 2 of 6)
Subsystem of AGORA2 Escherichia coli 8 0586, a genome-scale metabolic model of Escherichia coli 8 0586, version 2.01. It holds 1140 reactions.

- L-alanyl-L-glutamine [extracellular space] <=> L-alanyl-L-glutamine [periplasm]. L-alanyl-L-glutamine diffusion extracellular to periplasm, no gene assigned.
- L-alanyl-L-glutamine [periplasm] + ATP [cytosol] + H2O [cytosol] => ADP [cytosol] + L-alanyl-L-glutamine [cytosol] + H+ [cytosol] + phosphate [cytosol]. L-alanyl-L-glutamine transport via ABC system, periplasmatic, no gene assigned.
- L-alanyl-L-glutamate [extracellular space] <=> L-alanyl-L-glutamate [periplasm]. L-alanyl-L-glutamate diffusion extracellular to periplasm, no gene assigned.
- L-alanyl-L-glutamate [periplasm] + ATP [cytosol] + H2O [cytosol] => ADP [cytosol] + L-alanyl-L-glutamate [cytosol] + H+ [cytosol] + phosphate [cytosol]. L-alanyl-L-glutamate transport via ABC system, periplasmatic, no gene assigned.
- L-alanylglycine [extracellular space] <=> L-alanylglycine [periplasm]. L-alanylglycine diffusion extracellular to periplasm, no gene assigned.
- L-alanylglycine [periplasm] + ATP [cytosol] + H2O [cytosol] => ADP [cytosol] + L-alanylglycine [cytosol] + H+ [cytosol] + phosphate [cytosol]. L-alanylglycine transport via ABC system, periplasmatic, no gene assigned.
- L-alanyl-L-histidine [extracellular space] <=> L-alanyl-L-histidine [periplasm]. L-alanyl-L-histidine diffusion extracellular to periplasm, no gene assigned.
- L-alanyl-L-histidine [periplasm] + ATP [cytosol] + H2O [cytosol] => ADP [cytosol] + L-alanyl-L-histidine [cytosol] + H+ [cytosol] + phosphate [cytosol]. L-alanyl-L-histidine transport via ABC system, periplasmatic, no gene assigned.
- L-alanyl-L-leucine [extracellular space] <=> L-alanyl-L-leucine [periplasm]. L-alanyl-L-leucine diffusion extracellular to periplasm, no gene assigned.
- L-alanyl-L-leucine [periplasm] + ATP [cytosol] + H2O [cytosol] => ADP [cytosol] + L-alanyl-L-leucine [cytosol] + H+ [cytosol] + phosphate [cytosol]. L-alanyl-L-leucine transport via ABC system, periplasmatic, no gene assigned.
- L-alanyl-L-threonine [extracellular space] <=> L-alanyl-L-threonine [periplasm]. L-alanyl-L-threonine diffusion extracellular to periplasm, no gene assigned.
- L-alanyl-L-threonine [periplasm] + ATP [cytosol] + H2O [cytosol] => ADP [cytosol] + L-alanyl-L-threonine [cytosol] + H+ [cytosol] + phosphate [cytosol]. L-alanyl-L-threonine transport via ABC system, periplasmatic, no gene assigned.
- D-alanine [extracellular space] <=> D-alanine [periplasm]. D-alanine diffusion extracellular to periplasm, no gene assigned.
- D-alanine [periplasm] + H+ [periplasm] <=> D-alanine [cytosol] + H+ [cytosol]. D-Alanine Transport via Proton Symport, periplasmatic, no gene assigned.
- L-alanine [extracellular space] <=> L-alanine [periplasm]. L-alanine diffusion extracellular to periplasm, no gene assigned.
- L-alanine [periplasm] <=> L-alanine [cytosol]. Transport of Alanine via Pat4, periplasmatic, no gene assigned.
- L-alanine [periplasm] + H+ [periplasm] => L-alanine [cytosol] + H+ [cytosol]. L-alanine transport in via proton symport, periplasmatic, no gene assigned.
- Allantoin [extracellular space] <=> Allantoin [periplasm]. Allantoin diffusion extracellular to periplasm, no gene assigned.
- Allantoin [periplasm] + H+ [periplasm] <=> Allantoin [cytosol] + H+ [cytosol]. Allatoin transport in via proton symport, periplasmatic, no gene assigned.
- 4-Hydroxyalprazolam Glucuronide [extracellular space] <=> 4-Hydroxyalprazolam Glucuronide [periplasm]. 4-Hydroxyalprazolam Glucuronide diffusion extracellular to periplasm, no gene assigned.
- 4-Hydroxyalprazolam Glucuronide [periplasm] + H+ [periplasm] => 4-Hydroxyalprazolam Glucuronide [cytosol] + H+ [cytosol]. Glucuronate transport in via proton symport 4-Hydroxyalprazolam Glucuronide, periplasmatic, no gene assigned.
- 4-Hydroxyalprazolam [cytosol] => 4-Hydroxyalprazolam [periplasm]. beta-glucuronidase reaction product export 4-Hydroxyalprazolam, periplasmatic, no gene assigned.
- 4-Hydroxyalprazolam [extracellular space] <=> 4-Hydroxyalprazolam [periplasm]. 4-Hydroxyalprazolam diffusion extracellular to periplasm, no gene assigned.
- Alpha-Hydroxyalprazolam Glucuronide [extracellular space] <=> Alpha-Hydroxyalprazolam Glucuronide [periplasm]. Alpha-Hydroxyalprazolam Glucuronide diffusion extracellular to periplasm, no gene assigned.
- Alpha-Hydroxyalprazolam Glucuronide [periplasm] + H+ [periplasm] => Alpha-Hydroxyalprazolam Glucuronide [cytosol] + H+ [cytosol]. Glucuronate transport in via proton symport Alpha-Hydroxyalprazolam Glucuronide, periplasmatic, no gene assigned.
- Alpha-Hydroxyalprazolam [cytosol] => Alpha-Hydroxyalprazolam [periplasm]. beta-glucuronidase reaction product export Alpha-Hydroxyalprazolam, periplasmatic, no gene assigned.
- Alpha-Hydroxyalprazolam [extracellular space] <=> Alpha-Hydroxyalprazolam [periplasm]. Alpha-Hydroxyalprazolam diffusion extracellular to periplasm, no gene assigned.
- Desmethylalfentanil Glucuronide (AM14 Glucuronide) [extracellular space] <=> Desmethylalfentanil Glucuronide (AM14 Glucuronide) [periplasm]. Desmethylalfentanil Glucuronide (AM14 Glucuronide) diffusion extracellular to periplasm, no gene assigned.
- Desmethylalfentanil Glucuronide (AM14 Glucuronide) [periplasm] + H+ [periplasm] => Desmethylalfentanil Glucuronide (AM14 Glucuronide) [cytosol] + H+ [cytosol]. Glucuronate transport in via proton symport Desmethylalfentanil Glucuronide (AM14 Glucuronide), periplasmatic, no gene assigned.
- Desmethylalfentanil (AM14) [cytosol] => Desmethylalfentanil (AM14) [periplasm]. beta-glucuronidase reaction product export Desmethylalfentanil (AM14), periplasmatic, no gene assigned.
- Desmethylalfentanil (AM14) [extracellular space] <=> Desmethylalfentanil (AM14) [periplasm]. Desmethylalfentanil (AM14) diffusion extracellular to periplasm, no gene assigned.
- AM1c (cyclosporine) [cytosol] => AM1c (cyclosporine) [periplasm]. beta-glucuronidase reaction product export AM1c (cyclosporine), periplasmatic, no gene assigned.
- AM1c (cyclosporine) [extracellular space] <=> AM1c (cyclosporine) [periplasm]. AM1c (cyclosporine) diffusion extracellular to periplasm, no gene assigned.
- AM1c-glucuronide (cyclosporine) [extracellular space] <=> AM1c-glucuronide (cyclosporine) [periplasm]. AM1c-glucuronide (cyclosporine) diffusion extracellular to periplasm, no gene assigned.
- AM1c-glucuronide (cyclosporine) [periplasm] + H+ [periplasm] => AM1c-glucuronide (cyclosporine) [cytosol] + H+ [cytosol]. Glucuronate transport in via proton symport AM1c-glucuronide (cyclosporine), periplasmatic, no gene assigned.
- N-(4-Hydroxyphenyl)Propanamide Glucuronide (AM5 Glucuronide) [extracellular space] <=> N-(4-Hydroxyphenyl)Propanamide Glucuronide (AM5 Glucuronide) [periplasm]. N-(4-Hydroxyphenyl)Propanamide Glucuronide (AM5 Glucuronide) diffusion extracellular to periplasm, no gene assigned.
- N-(4-Hydroxyphenyl)Propanamide Glucuronide (AM5 Glucuronide) [periplasm] + H+ [periplasm] => N-(4-Hydroxyphenyl)Propanamide Glucuronide (AM5 Glucuronide) [cytosol] + H+ [cytosol]. Glucuronate transport in via proton symport N-(4-Hydroxyphenyl)Propanamide Glucuronide (AM5 Glucuronide), periplasmatic, no gene assigned.
- N-(4-Hydroxyphenyl)Propanamide (AM5) [cytosol] => N-(4-Hydroxyphenyl)Propanamide (AM5) [periplasm]. beta-glucuronidase reaction product export N-(4-Hydroxyphenyl)Propanamide (AM5), periplasmatic, no gene assigned.
- N-(4-Hydroxyphenyl)Propanamide (AM5) [extracellular space] <=> N-(4-Hydroxyphenyl)Propanamide (AM5) [periplasm]. N-(4-Hydroxyphenyl)Propanamide (AM5) diffusion extracellular to periplasm, no gene assigned.
- Desmethylnoralfentanil Glucuronide (AM6 Glucuronide) [extracellular space] <=> Desmethylnoralfentanil Glucuronide (AM6 Glucuronide) [periplasm]. Desmethylnoralfentanil Glucuronide (AM6 Glucuronide) diffusion extracellular to periplasm, no gene assigned.
- Desmethylnoralfentanil Glucuronide (AM6 Glucuronide) [periplasm] + H+ [periplasm] => Desmethylnoralfentanil Glucuronide (AM6 Glucuronide) [cytosol] + H+ [cytosol]. Glucuronate transport in via proton symport Desmethylnoralfentanil Glucuronide (AM6 Glucuronide), periplasmatic, no gene assigned.
- Desmethylnoralfentanil (AM6) [cytosol] => Desmethylnoralfentanil (AM6) [periplasm]. beta-glucuronidase reaction product export Desmethylnoralfentanil (AM6), periplasmatic, no gene assigned.
- Desmethylnoralfentanil (AM6) [extracellular space] <=> Desmethylnoralfentanil (AM6) [periplasm]. Desmethylnoralfentanil (AM6) diffusion extracellular to periplasm, no gene assigned.
- Carboxylamiodarone Glucuronide (M19) [extracellular space] <=> Carboxylamiodarone Glucuronide (M19) [periplasm]. Carboxylamiodarone Glucuronide (M19) diffusion extracellular to periplasm, no gene assigned.
- Carboxylamiodarone Glucuronide (M19) [periplasm] + H+ [periplasm] => Carboxylamiodarone Glucuronide (M19) [cytosol] + H+ [cytosol]. Glucuronate transport in via proton symport Carboxylamiodarone Glucuronide (M19), periplasmatic, no gene assigned.
- Carboxylamiodarone (M12) [cytosol] => Carboxylamiodarone (M12) [periplasm]. beta-glucuronidase reaction product export Carboxylamiodarone (M12), periplasmatic, no gene assigned.
- Carboxylamiodarone (M12) [extracellular space] <=> Carboxylamiodarone (M12) [periplasm]. Carboxylamiodarone (M12) diffusion extracellular to periplasm, no gene assigned.
- Amiodarone Glucuronide (M16) [extracellular space] <=> Amiodarone Glucuronide (M16) [periplasm]. Amiodarone Glucuronide (M16) diffusion extracellular to periplasm, no gene assigned.
- Amiodarone Glucuronide (M16) [periplasm] + H+ [periplasm] => Amiodarone Glucuronide (M16) [cytosol] + H+ [cytosol]. Glucuronate transport in via proton symport Amiodarone Glucuronide (M16), periplasmatic, no gene assigned.
- Amiodarone [cytosol] => Amiodarone [periplasm]. beta-glucuronidase reaction product export Amiodarone, periplasmatic, no gene assigned.
- Amiodarone [extracellular space] <=> Amiodarone [periplasm]. Amiodarone diffusion extracellular to periplasm, no gene assigned.
- Amantadine M6 Glucuronide [extracellular space] <=> Amantadine M6 Glucuronide [periplasm]. Amantadine M6 Glucuronide diffusion extracellular to periplasm, no gene assigned.
- Amantadine M6 Glucuronide [periplasm] + H+ [periplasm] => Amantadine M6 Glucuronide [cytosol] + H+ [cytosol]. Glucuronate transport in via proton symport Amantadine M6 Glucuronide, periplasmatic, no gene assigned.
- Oxidation Product Of M3 M6 [cytosol] => Oxidation Product Of M3 M6 [periplasm]. beta-glucuronidase reaction product export Oxidation Product Of M3 M6, periplasmatic, no gene assigned.
- Oxidation Product Of M3 M6 [extracellular space] <=> Oxidation Product Of M3 M6 [periplasm]. Oxidation Product Of M3 M6 diffusion extracellular to periplasm, no gene assigned.
- 4-Aminobenzoylglycine Glucuronide [extracellular space] <=> 4-Aminobenzoylglycine Glucuronide [periplasm]. 4-Aminobenzoylglycine Glucuronide diffusion extracellular to periplasm, no gene assigned.
- 4-Aminobenzoylglycine Glucuronide [periplasm] + H+ [periplasm] => 4-Aminobenzoylglycine Glucuronide [cytosol] + H+ [cytosol]. Glucuronate transport in via proton symport 4-Aminobenzoylglycine Glucuronide, periplasmatic, no gene assigned.
- 4-Aminobenzoylglycine [cytosol] => 4-Aminobenzoylglycine [periplasm]. beta-glucuronidase reaction product export 4-Aminobenzoylglycine, periplasmatic, no gene assigned.
- 4-Aminobenzoylglycine [extracellular space] <=> 4-Aminobenzoylglycine [periplasm]. 4-Aminobenzoylglycine diffusion extracellular to periplasm, no gene assigned.
- 7-Amino Nitrozepam [extracellular space] <=> 7-Amino Nitrozepam [periplasm]. 7-Amino Nitrozepam diffusion extracellular to periplasm, no gene assigned.
- L-arabinose [extracellular space] <=> L-arabinose [periplasm]. L-arabinose diffusion extracellular to periplasm, no gene assigned.
- L-arabinose [periplasm] + ATP [cytosol] + H2O [cytosol] => ADP [cytosol] + L-arabinose [cytosol] + H+ [cytosol] + phosphate [cytosol]. L-arabinose transport via ABC system, periplasmatic (EC 3.6.3.17), no gene assigned.
- L-arabinose [periplasm] + H+ [periplasm] <=> L-arabinose [cytosol] + H+ [cytosol]. L-arabinose transport via proton symport, periplasmatic, no gene assigned.
- Arbutin [extracellular space] <=> Arbutin [periplasm]. Arbutin diffusion extracellular to periplasm, no gene assigned.
- Arbutin [periplasm] + Phosphoenolpyruvate [cytosol] => Arbutin 6-phosphate [cytosol] + Pyruvate [cytosol]. arbutin transport via PEP:Pyr PTS, periplasmatic, no gene assigned.
- L-arginine [extracellular space] <=> L-arginine [periplasm]. L-arginine diffusion extracellular to periplasm, no gene assigned.
- L-arginine [periplasm] + Ornithine [cytosol] <=> L-arginine [cytosol] + Ornithine [periplasm]. Y+Lat2 Utilized Transport, periplasmatic, no gene assigned.
- ATP [cytosol] + H2O [cytosol] + Ornithine [periplasm] => ADP [cytosol] + H+ [cytosol] + Ornithine [cytosol] + phosphate [cytosol]. ornithine transport via ABC system, periplasmatic (EC 3.6.3.21), no gene assigned.
- Ornithine [cytosol] + Putrescine [periplasm] <=> Ornithine [periplasm] + Putrescine [cytosol]. putrescine/ornithine antiporter, periplasmatic, no gene assigned.
- Ornithine [extracellular space] <=> Ornithine [periplasm]. Ornithine diffusion extracellular to periplasm, no gene assigned.
- Putrescine [cytosol] => Putrescine [periplasm]. putrescine excretion (cytosol to extracellular), periplasmatic, no gene assigned.
- ATP [cytosol] + H2O [cytosol] + Putrescine [periplasm] => ADP [cytosol] + H+ [cytosol] + phosphate [cytosol] + Putrescine [cytosol]. Putrescine-ABC transport, periplasmatic (EC 3.6.3.31), no gene assigned.
- H+ [periplasm] + Putrescine [periplasm] => H+ [cytosol] + Putrescine [cytosol]. putrescine transport in via proton symport, periplasmatic, no gene assigned.
- Putrescine [extracellular space] <=> Putrescine [periplasm]. Putrescine diffusion extracellular to periplasm, no gene assigned.
- L-asparagine [extracellular space] <=> L-asparagine [periplasm]. L-asparagine diffusion extracellular to periplasm, no gene assigned.
- L-asparagine [periplasm] + H+ [periplasm] <=> L-asparagine [cytosol] + H+ [cytosol]. L-asparagine reversible transport via proton symport, periplasmatic, no gene assigned.
- arsenite [extracellular space] <=> arsenite [periplasm]. arsenite diffusion extracellular to periplasm, no gene assigned.
- arsenite [periplasm] <=> arsenite [cytosol]. arsenite transport via diffusion, periplasmatic, no gene assigned.
- arsenate [extracellular space] <=> arsenate [periplasm]. arsenate diffusion extracellular to periplasm, no gene assigned.
- arsenate [periplasm] <=> arsenate [cytosol]. Arsenate transport via permease, periplasmatic, no gene assigned.
- L-aspartate [extracellular space] <=> L-aspartate [periplasm]. L-aspartate diffusion extracellular to periplasm, no gene assigned.
- L-aspartate [periplasm] + ATP [cytosol] + H2O [cytosol] => ADP [cytosol] + L-aspartate [cytosol] + H+ [cytosol] + phosphate [cytosol]. L-aspartate transport via ABC system, periplasmatic (EC 3.6.3.21), no gene assigned.
- L-aspartate [periplasm] + 2 H+ [periplasm] => L-aspartate [cytosol] + 2 H+ [cytosol]. Aspartate transport via proton symport (2 H) irreversible, periplasmatic, no gene assigned.
- L-aspartate [periplasm] + 3 H+ [periplasm] => L-aspartate [cytosol] + 3 H+ [cytosol]. L-asparate transport via proton symport (3 H), periplasmatic, no gene assigned.
- atorvastatin-acid [cytosol] => atorvastatin-acid [periplasm]. beta-glucuronidase reaction product export atorvastatin-acid, periplasmatic, no gene assigned.
- atorvastatin-acid [extracellular space] <=> atorvastatin-acid [periplasm]. atorvastatin-acid diffusion extracellular to periplasm, no gene assigned.
- atorvastatin-acyl-glucuronide / G2 [extracellular space] <=> atorvastatin-acyl-glucuronide / G2 [periplasm]. atorvastatin-acyl-glucuronide / G2 diffusion extracellular to periplasm, no gene assigned.
- atorvastatin-acyl-glucuronide / G2 [periplasm] + H+ [periplasm] => atorvastatin-acyl-glucuronide / G2 [cytosol] + H+ [cytosol]. Glucuronate transport in via proton symport atorvastatin-acyl-glucuronide / G2, periplasmatic, no gene assigned.
- atorvastatin-ether-glucuronide -G1 [extracellular space] <=> atorvastatin-ether-glucuronide -G1 [periplasm]. atorvastatin-ether-glucuronide -G1 diffusion extracellular to periplasm, no gene assigned.
- atorvastatin-ether-glucuronide -G1 [periplasm] + H+ [periplasm] => atorvastatin-ether-glucuronide -G1 [cytosol] + H+ [cytosol]. Glucuronate transport in via proton symport atorvastatin-ether-glucuronide -G1, periplasmatic, no gene assigned.
- atorvastatin-lactone-ether-glucuronide / G3 [extracellular space] <=> atorvastatin-lactone-ether-glucuronide / G3 [periplasm]. atorvastatin-lactone-ether-glucuronide / G3 diffusion extracellular to periplasm, no gene assigned.
- atorvastatin-lactone-ether-glucuronide / G3 [periplasm] + H+ [periplasm] => atorvastatin-lactone-ether-glucuronide / G3 [cytosol] + H+ [cytosol]. Glucuronate transport in via proton symport atorvastatin-lactone-ether-glucuronide / G3, periplasmatic, no gene assigned.
- atorvastatin-lactone [cytosol] => atorvastatin-lactone [periplasm]. beta-glucuronidase reaction product export atorvastatin-lactone, periplasmatic, no gene assigned.
- atorvastatin-lactone [extracellular space] <=> atorvastatin-lactone [periplasm]. atorvastatin-lactone diffusion extracellular to periplasm, no gene assigned.
- Bis-(P-Hydroxy-Phenyl)-Pyridyl-2-Methane Glucuronide [extracellular space] <=> Bis-(P-Hydroxy-Phenyl)-Pyridyl-2-Methane Glucuronide [periplasm]. Bis-(P-Hydroxy-Phenyl)-Pyridyl-2-Methane Glucuronide diffusion extracellular to periplasm, no gene assigned.
- Bis-(P-Hydroxy-Phenyl)-Pyridyl-2-Methane Glucuronide [periplasm] + H+ [periplasm] => Bis-(P-Hydroxy-Phenyl)-Pyridyl-2-Methane Glucuronide [cytosol] + H+ [cytosol]. Glucuronate transport in via proton symport Bis-(P-Hydroxy-Phenyl)-Pyridyl-2-Methane Glucuronide, periplasmatic, no gene assigned.
- (Bis-(P-Hydroxyphenyl)-Pyridyl-2-Methane [cytosol] => (Bis-(P-Hydroxyphenyl)-Pyridyl-2-Methane [periplasm]. beta-glucuronidase reaction product export (Bis-(P-Hydroxyphenyl)-Pyridyl-2-Methane, periplasmatic, no gene assigned.
- (Bis-(P-Hydroxyphenyl)-Pyridyl-2-Methane [extracellular space] <=> (Bis-(P-Hydroxyphenyl)-Pyridyl-2-Methane [periplasm]. (Bis-(P-Hydroxyphenyl)-Pyridyl-2-Methane diffusion extracellular to periplasm, no gene assigned.
- BILR 355 [cytosol] => BILR 355 [periplasm]. beta-glucuronidase reaction product export BILR 355, periplasmatic, no gene assigned.
- BILR 355 [extracellular space] <=> BILR 355 [periplasm]. BILR 355 diffusion extracellular to periplasm, no gene assigned.
- BILR M10 [extracellular space] <=> BILR M10 [periplasm]. BILR M10 diffusion extracellular to periplasm, no gene assigned.
- BILR M10 [periplasm] + H+ [periplasm] => BILR M10 [cytosol] + H+ [cytosol]. Glucuronate transport in via proton symport BILR M10, periplasmatic, no gene assigned.
- BILR M12 [extracellular space] <=> BILR M12 [periplasm]. BILR M12 diffusion extracellular to periplasm, no gene assigned.
- BILR M12 [periplasm] + H+ [periplasm] => BILR M12 [cytosol] + H+ [cytosol]. Glucuronate transport in via proton symport BILR M12, periplasmatic, no gene assigned.
- BILR M14 [cytosol] => BILR M14 [periplasm]. beta-glucuronidase reaction product export BILR M14, periplasmatic, no gene assigned.
- BILR M14 [extracellular space] <=> BILR M14 [periplasm]. BILR M14 diffusion extracellular to periplasm, no gene assigned.
- BILR M15 [extracellular space] <=> BILR M15 [periplasm]. BILR M15 diffusion extracellular to periplasm, no gene assigned.
- BILR M15 [periplasm] + H+ [periplasm] => BILR M15 [cytosol] + H+ [cytosol]. Glucuronate transport in via proton symport BILR M15, periplasmatic, no gene assigned.
- BILR M16 [extracellular space] <=> BILR M16 [periplasm]. BILR M16 diffusion extracellular to periplasm, no gene assigned.
- BILR M16 [periplasm] + H+ [periplasm] => BILR M16 [cytosol] + H+ [cytosol]. Glucuronate transport in via proton symport BILR M16, periplasmatic, no gene assigned.
- BILR M7 [cytosol] => BILR M7 [periplasm]. beta-glucuronidase reaction product export BILR M7, periplasmatic, no gene assigned.
- BILR M7 [extracellular space] <=> BILR M7 [periplasm]. BILR M7 diffusion extracellular to periplasm, no gene assigned.
- Bosentan Glucuronide [extracellular space] <=> Bosentan Glucuronide [periplasm]. Bosentan Glucuronide diffusion extracellular to periplasm, no gene assigned.
- Bosentan Glucuronide [periplasm] + H+ [periplasm] => Bosentan Glucuronide [cytosol] + H+ [cytosol]. Glucuronate transport in via proton symport Bosentan Glucuronide, periplasmatic, no gene assigned.
- Bosentan [cytosol] => Bosentan [periplasm]. beta-glucuronidase reaction product export Bosentan, periplasmatic, no gene assigned.
- Bosentan [extracellular space] <=> Bosentan [periplasm]. Bosentan diffusion extracellular to periplasm, no gene assigned.
- Biotin [extracellular space] <=> Biotin [periplasm]. Biotin diffusion extracellular to periplasm, no gene assigned.
- Biotin [periplasm] <=> Biotin [cytosol]. Biotin uptake via permease (reversible), periplasmatic, no gene assigned.
- butanesulfonate [extracellular space] <=> butanesulfonate [periplasm]. butanesulfonate diffusion extracellular to periplasm, no gene assigned.
- ATP [cytosol] + butanesulfonate [periplasm] + H2O [cytosol] => ADP [cytosol] + butanesulfonate [cytosol] + H+ [cytosol] + phosphate [cytosol]. butanesulfonate transport via ABC system, periplasmatic, no gene assigned.
- Benzamide [periplasm] + H+ [periplasm] <=> Benzamide [cytosol] + H+ [cytosol]. Benzamide transport via proton symport, periplasm, no gene assigned.
- Benzoic Acid Glucuronide [extracellular space] <=> Benzoic Acid Glucuronide [periplasm]. Benzoic Acid Glucuronide diffusion extracellular to periplasm, no gene assigned.
- Benzoic Acid Glucuronide [periplasm] + H+ [periplasm] => Benzoic Acid Glucuronide [cytosol] + H+ [cytosol]. Glucuronate transport in via proton symport Benzoic Acid Glucuronide, periplasmatic, no gene assigned.
- benzoate [cytosol] => benzoate [periplasm]. beta-glucuronidase reaction product export Benzoate, periplasmatic, no gene assigned.
- benzoate [extracellular space] <=> benzoate [periplasm]. benzoate diffusion extracellular to periplasm, no gene assigned.
- chenodeoxycholate [extracellular space] <=> chenodeoxycholate [periplasm]. chenodeoxycholate diffusion extracellular to periplasm, no gene assigned.
- chenodeoxycholate [periplasm] + H+ [periplasm] <=> chenodeoxycholate [cytosol] + H+ [cytosol]. Bile acid transport, chenodeoxycholate, periplasmatic, no gene assigned.
- calcium(2+) [extracellular space] <=> calcium(2+) [periplasm]. calcium(2+) diffusion extracellular to periplasm (EC 3.6.3.8), no gene assigned.
- calcium(2+) [periplasm] + H+ [cytosol] => calcium(2+) [cytosol] + H+ [periplasm]. Calcium transport via proton antiport, irreversible, periplasmatic, no gene assigned.
- S-carboxy ibuprofen glucuronide [extracellular space] <=> S-carboxy ibuprofen glucuronide [periplasm]. S-carboxy ibuprofen glucuronide diffusion extracellular to periplasm, no gene assigned.
- S-carboxy ibuprofen glucuronide [periplasm] + H+ [periplasm] => S-carboxy ibuprofen glucuronide [cytosol] + H+ [cytosol]. Glucuronate transport in via proton symport (in),S-carboxy ibuprofen glucuronide, periplasmatic, no gene assigned.
- S-carboxy ibuprofen [cytosol] => S-carboxy ibuprofen [periplasm]. beta-glucuronidase reaction product export,S-carboxy ibuprofen, periplasmatic, no gene assigned.
- S-carboxy ibuprofen [extracellular space] <=> S-carboxy ibuprofen [periplasm]. S-carboxy ibuprofen diffusion extracellular to periplasm, no gene assigned.
- Cob(I)alamin [extracellular space] <=> Cob(I)alamin [periplasm]. Cob(I)alamin diffusion extracellular to periplasm, no gene assigned.
- ATP [cytosol] + Cob(I)alamin [periplasm] + H2O [cytosol] => ADP [cytosol] + Cob(I)alamin [cytosol] + H+ [cytosol] + phosphate [cytosol]. Cob(1)alamin transport via ABC system, periplasmatic (EC 3.6.3.33), no gene assigned.
- Cob(I)alamin [cytosol] => Cob(I)alamin [periplasm]. Cobalamin secretion, periplasmatic, no gene assigned.
- Cob(II)alamin [extracellular space] <=> Cob(II)alamin [periplasm]. Cob(II)alamin diffusion extracellular to periplasm, no gene assigned.
- ATP [cytosol] + Cob(II)alamin [periplasm] + H2O [cytosol] => ADP [cytosol] + Cob(II)alamin [cytosol] + H+ [cytosol] + phosphate [cytosol]. Cob(II)alamin transport via ABC system, periplasmatic, no gene assigned.
- Carbamazepine Glucuronide [extracellular space] <=> Carbamazepine Glucuronide [periplasm]. Carbamazepine Glucuronide diffusion extracellular to periplasm, no gene assigned.
- Carbamazepine Glucuronide [periplasm] + H+ [periplasm] => Carbamazepine Glucuronide [cytosol] + H+ [cytosol]. Glucuronate transport in via proton symport Carbamazepine Glucuronide, periplasmatic, no gene assigned.
- Carbamazepine [cytosol] => Carbamazepine [periplasm]. beta-glucuronidase reaction product export Carbamazepine, periplasmatic, no gene assigned.
- Carbamazepine [extracellular space] <=> Carbamazepine [periplasm]. Carbamazepine diffusion extracellular to periplasm, no gene assigned.
- ATP [cytosol] + Cadmium [cytosol] + H2O [cytosol] => ADP [cytosol] + Cadmium [periplasm] + H+ [cytosol] + phosphate [cytosol]. cadmium transport out via ABC system, periplasmatic, no gene assigned.
- Cadmium [extracellular space] <=> Cadmium [periplasm]. Cadmium diffusion extracellular to periplasm, no gene assigned.
- CD6168 Glucuronide [extracellular space] <=> CD6168 Glucuronide [periplasm]. CD6168 Glucuronide diffusion extracellular to periplasm, no gene assigned.
- CD6168 Glucuronide [periplasm] + H+ [periplasm] => CD6168 Glucuronide [cytosol] + H+ [cytosol]. Glucuronate transport in via proton symport CD6168 Glucuronide, periplasmatic, no gene assigned.
- CD6168 [cytosol] => CD6168 [periplasm]. beta-glucuronidase reaction product export CD6168, periplasmatic, no gene assigned.
- CD6168 [extracellular space] <=> CD6168 [periplasm]. CD6168 diffusion extracellular to periplasm, no gene assigned.
- L-cysteinylglycine [extracellular space] <=> L-cysteinylglycine [periplasm]. L-cysteinylglycine diffusion extracellular to periplasm, no gene assigned.
- ATP [cytosol] + L-cysteinylglycine [periplasm] + H2O [cytosol] => ADP [cytosol] + L-cysteinylglycine [cytosol] + H+ [cytosol] + phosphate [cytosol]. L-cysteinylglycine transport via ABC system, periplasmatic, no gene assigned.
- Chloramphenicol 3-Glucuronide [extracellular space] <=> Chloramphenicol 3-Glucuronide [periplasm]. Chloramphenicol 3-Glucuronide diffusion extracellular to periplasm, no gene assigned.
- Chloramphenicol 3-Glucuronide [periplasm] + H+ [periplasm] => Chloramphenicol 3-Glucuronide [cytosol] + H+ [cytosol]. Glucuronate transport in via proton symport Chloramphenicol 3-Glucuronide, periplasmatic, no gene assigned.
- Chloramphenicol [cytosol] => Chloramphenicol [periplasm]. beta-glucuronidase reaction product export Chloramphenicol, periplasmatic, no gene assigned.
- Chloramphenicol [extracellular space] <=> Chloramphenicol [periplasm]. Chloramphenicol diffusion extracellular to periplasm, no gene assigned.
- Cholate [extracellular space] <=> Cholate [periplasm]. Cholate diffusion extracellular to periplasm, no gene assigned.
- Cholate [periplasm] + H+ [periplasm] <=> Cholate [cytosol] + H+ [cytosol]. Bile acid transport, cholate, periplasmatic, no gene assigned.
- Choline [extracellular space] <=> Choline [periplasm]. Choline diffusion extracellular to periplasm, no gene assigned.
- Choline [periplasm] + H+ [periplasm] <=> Choline [cytosol] + H+ [cytosol]. choline transport via proton symport, reversible, periplasmatic, no gene assigned.
- Citrate [extracellular space] <=> Citrate [periplasm]. Citrate diffusion extracellular to periplasm, no gene assigned.
- Citrate [periplasm] + Succinate [cytosol] <=> Citrate [cytosol] + Succinate [periplasm]. Citrate transport via succinate antiport, periplasmatic, no gene assigned.
- 2 H+ [periplasm] + Succinate [periplasm] => 2 H+ [cytosol] + Succinate [cytosol]. succinate transport via proton symport (2 H), periplasmatic, no gene assigned.
- Succinate [cytosol] <=> Succinate [periplasm]. Succinate transport via diffusion, periplasmatic, no gene assigned.
- 3 H+ [periplasm] + Succinate [periplasm] => 3 H+ [cytosol] + Succinate [cytosol]. Succintate transport via proton symport (3 H), periplasmatic, no gene assigned.
- Succinate [extracellular space] <=> Succinate [periplasm]. Succinate diffusion extracellular to periplasm, no gene assigned.
- Carboxycelecoxib Glucuronide [extracellular space] <=> Carboxycelecoxib Glucuronide [periplasm]. Carboxycelecoxib Glucuronide diffusion extracellular to periplasm, no gene assigned.
- Carboxycelecoxib Glucuronide [periplasm] + H+ [periplasm] => Carboxycelecoxib Glucuronide [cytosol] + H+ [cytosol]. Glucuronate transport in via proton symport Carboxycelecoxib Glucuronide, periplasmatic, no gene assigned.
- Carboxycelecoxib [cytosol] => Carboxycelecoxib [periplasm]. beta-glucuronidase reaction product export Carboxycelecoxib, periplasmatic, no gene assigned.
- Carboxycelecoxib [extracellular space] <=> Carboxycelecoxib [periplasm]. Carboxycelecoxib diffusion extracellular to periplasm, no gene assigned.
- Celecoxib Glucuronide [extracellular space] <=> Celecoxib Glucuronide [periplasm]. Celecoxib Glucuronide diffusion extracellular to periplasm, no gene assigned.
- Celecoxib Glucuronide [periplasm] + H+ [periplasm] => Celecoxib Glucuronide [cytosol] + H+ [cytosol]. Glucuronate transport in via proton symport Celecoxib Glucuronide, periplasmatic, no gene assigned.
- Celecoxib [cytosol] => Celecoxib [periplasm]. beta-glucuronidase reaction product export Celecoxib, periplasmatic, no gene assigned.
- Celecoxib [extracellular space] <=> Celecoxib [periplasm]. Celecoxib diffusion extracellular to periplasm, no gene assigned.
- Clopidogrel Carboxylic Acid [cytosol] => Clopidogrel Carboxylic Acid [periplasm]. beta-glucuronidase reaction product export Clopidogrel Carboxylic Acid, periplasmatic, no gene assigned.
- Clopidogrel Carboxylic Acid [extracellular space] <=> Clopidogrel Carboxylic Acid [periplasm]. Clopidogrel Carboxylic Acid diffusion extracellular to periplasm, no gene assigned.
- Clopidogrel Acyl-Beta-D-Glucuronide [extracellular space] <=> Clopidogrel Acyl-Beta-D-Glucuronide [periplasm]. Clopidogrel Acyl-Beta-D-Glucuronide diffusion extracellular to periplasm, no gene assigned.
- Clopidogrel Acyl-Beta-D-Glucuronide [periplasm] + H+ [periplasm] => Clopidogrel Acyl-Beta-D-Glucuronide [cytosol] + H+ [cytosol]. Glucuronate transport in via proton symport Clopidogrel Acyl-Beta-D-Glucuronide, periplasmatic, no gene assigned.
- Chloride [extracellular space] <=> Chloride [periplasm]. Chloride diffusion extracellular to periplasm, no gene assigned.
- Chloride [periplasm] <=> Chloride [cytosol]. Major Facilitator(MFS) TCDB:2.A.1.14.6, periplasmatic, no gene assigned.
- CO2 [extracellular space] <=> CO2 [periplasm]. carbon dioxide diffusion extracellular to periplasm, no gene assigned.
- CO2 [periplasm] <=> CO2 [cytosol]. CO2 Transporter via Diffusion, periplasmatic, no gene assigned.
- Co2+ [extracellular space] <=> Co2+ [periplasm]. Co2+ diffusion extracellular to periplasm, no gene assigned.
- Co2+ [cytosol] <=> Co2+ [periplasm]. cobalt transport in/out via permease (no H+), periplasmatic, no gene assigned.
- L-Carnitine [extracellular space] <=> L-Carnitine [periplasm]. L-Carnitine diffusion extracellular to periplasm, no gene assigned.
- L-Carnitine [periplasm] + gamma-butyrobetaine [cytosol] <=> L-Carnitine [cytosol] + gamma-butyrobetaine [periplasm]. Carnitine/butyrobetaine antiporter, periplasmatic, no gene assigned.
- gamma-butyrobetaine [extracellular space] <=> gamma-butyrobetaine [periplasm]. gamma-butyrobetaine diffusion extracellular to periplasm, no gene assigned.
- cerivastatin-M1 [cytosol] => cerivastatin-M1 [periplasm]. beta-glucuronidase reaction product export cerivastatin-M1, periplasmatic, no gene assigned.
- cerivastatin-M1 [extracellular space] <=> cerivastatin-M1 [periplasm]. cerivastatin-M1 diffusion extracellular to periplasm, no gene assigned.
- cerivastatin-M23 [cytosol] => cerivastatin-M23 [periplasm]. beta-glucuronidase reaction product export cerivastatin-M23, periplasmatic, no gene assigned.
- cerivastatin-M23 [extracellular space] <=> cerivastatin-M23 [periplasm]. cerivastatin-M23 diffusion extracellular to periplasm, no gene assigned.
- cytosine [extracellular space] <=> cytosine [periplasm]. cytosine diffusion extracellular to periplasm, no gene assigned.
- cytosine [periplasm] + H+ [periplasm] => cytosine [cytosol] + H+ [cytosol]. cytosine transport in via proton symport, periplasmatic, no gene assigned.
- crotonobetaine [extracellular space] <=> crotonobetaine [periplasm]. crotonobetaine diffusion extracellular to periplasm, no gene assigned.
- crotonobetaine [cytosol] => crotonobetaine [periplasm]. Crotonobetaine transport, periplasmatic, no gene assigned.
- Cu2+ [extracellular space] <=> Cu2+ [periplasm]. Cu2+ diffusion extracellular to periplasm, no gene assigned.
- ATP [cytosol] + Cu2+ [periplasm] + H2O [cytosol] => ADP [cytosol] + Cu2+ [cytosol] + H+ [cytosol] + phosphate [cytosol]. Copper transport via ABC system, periplasmatic, no gene assigned.
- ATP [cytosol] + Cu2+ [cytosol] + H2O [cytosol] => ADP [cytosol] + Cu2+ [periplasm] + H+ [cytosol] + phosphate [cytosol]. Copper export via ATPase, periplasmatic, no gene assigned.
- cerivastatin-M1-glucuronide [extracellular space] <=> cerivastatin-M1-glucuronide [periplasm]. cerivastatin-M1-glucuronide diffusion extracellular to periplasm, no gene assigned.